Organism: Homo sapiens
Category: Metabolic

Summary:
A triglyceride (TG, triacylglycerol, TAG, or triacylglyceride) is an ester derived from glycerol and three fatty acids. Triglycerides are the main constituents of body fat in humans and other animals, as well as vegetable fat. They are also present in the blood to enable the bidirectional transference of adipose fat and blood glucose from the liver, and are a major component of human skin oils. (Wikipedia) De novo biosynthesis of triglycerides is also known as the phosphatidic acid pathway, and it is mainly associated with the liver and adipose tissue. All membrane-localized enzymes are coloured dark green in the image. First, dihydroxyacetone phosphate (or glycerone phosphate) from glycolysis is used by the cytosolic enzyme glycerol-3-phosphate dehydrogenase [NAD(+)] to synthesize sn-glycerol 3-phosphate. Second, the mitochondrial outer membrane enzyme glycerol-3-phosphate acyltransferase esterifies an acyl-group to the sn-1 position of sn-glycerol 3-phosphate to form 1-acyl-sn-glycerol 3-phosphate (lysophosphatidic acid or LPA). The next three steps are localized to the endoplasmic reticulum membrane. The enzyme 1-acyl-sn-glycerol-3-phosphate acyltransferase converts LPA into phosphatidic acid (1,2-diacyl-sn-glycerol 3-phosphate) by esterifying an acyl-group to the sn-2 position of the glycerol backbone. Next, magnesium-dependent phosphatidate phosphatase catalyzes the conversion of phosphatidic acid into diacylglycerol. Last, the enzyme diacylglycerol O-acyltransferase synthesizes triacylglycerol from diacylglycerol and a fatty acyl-CoA.

Steps:
1. NADH + Dihydroxyacetone phosphate + Hydrogen Ion => NAD + Glycerol 3-phosphate; catalyst: Glycerol-3-phosphate dehydrogenase [NAD(+)], cytoplasmic (GPD1)
2. Anteisopentacosanoyl-CoA + Glycerol 3-phosphate => Coenzyme A + LPA(a-25:0/0:0); catalyst: Glycerol-3-phosphate acyltransferase 1, mitochondrial (GPAM)
3. LPA(a-25:0/0:0) + Palmityl-CoA => Coenzyme A + PA(a-25:0/16:0); catalyst: 1-acyl-sn-glycerol-3-phosphate acyltransferase alpha (AGPAT1)
4. PA(a-25:0/16:0) + Water => DG(a-25:0/16:0/0:0) + Phosphate; catalyst: Phosphatidate phosphatase LPIN1 (LPIN1)
5. Isotetracosanoyl-CoA + DG(a-25:0/16:0/0:0) => Coenzyme A + TG(a-25:0/16:0/i-24:0); catalyst: Diacylglycerol O-acyltransferase 1 (DGAT1)

Linked pathways:
Glycolysis via Dihydroxyacetone phosphate

Proteins:
Glycerol-3-phosphate acyltransferase 1, mitochondrial (GPAM, Q9HCL2); Glycerol-3-phosphate dehydrogenase [NAD(+)], cytoplasmic (GPD1, P21695); 1-acyl-sn-glycerol-3-phosphate acyltransferase alpha (AGPAT1, Q99943); Diacylglycerol O-acyltransferase 1 (DGAT1, O75907); Phosphatidate phosphatase LPIN1 (LPIN1, Q14693)

Metabolites:
Anteisopentacosanoyl-CoA; Coenzyme A; DG(a-25:0/16:0/0:0); Dihydroxyacetone phosphate; Glycerol 3-phosphate; Hydrogen Ion; Isotetracosanoyl-CoA; LPA(a-25:0/0:0); NAD; NADH; PA(a-25:0/16:0); Palmityl-CoA; Phosphate; TG(a-25:0/16:0/i-24:0); Water

References:
PMID 18238778, PMID 21873652, PMID 16214399, PMID 8944226, PMID 24549054, PMID 7772607, PMID 14702039, PMID 17974005

Pathway: De Novo Triacylglycerol Biosynthesis TG(a-25:0/16:0/i-24:0) (SMP0038908, PW039812)